blankName (saracardoso/Metabolic_Models): Glycosphingolipid metabolism
Organism: Homo sapiens
21 reactions and 78 genes.

reaction | equation | compartment | EC | gene rule | PMID
MAR00787 | glucosylceramide pool + H2O => ceramide pool + glucose | lysosome | 3.2.1.45 | GBA1 or SAPCD1 | -
MAR00794 | dehydroepiandrosterone sulfate + H2O => dehydroepiandrosterone + H+ + sulfate | cytosol | 3.1.6.2 | STS | -
MAR00797 | H2O + SM pool => ceramide pool + H+ + phosphocholine | lysosome | 3.1.4.12 | SMPD3 or SMPD2 or SMPD4 or SMPD1 or ENPP7 | -
MAR00808 | globoside + H2O => globotriaosylceramide + N-acetylgalactosamine | lysosome | 3.2.1.52 | HEXB or HEXD or HEXA | -
MAR00804 | globotriaosylceramide + H2O => galactose + LacCer pool | lysosome | 3.2.1.52 | HEXB or HEXD or HEXA | -
MAR00832 | GM1 + H2O => galactose + GM2 | lysosome | 3.2.1.23 | LCT and GLB1L and GLB1 and TMPPE | -
MAR00835 | GM2 + GM2A => GM2A-GM2 | lysosome | - | GM2A | -
MAR00836 | GM2A-GM2 + H2O => GM2A + GM3 + N-acetylgalactosamine | lysosome | 3.2.1.52 | HEXB or HEXD or HEXA | -
MAR00826 | GM3 + H2O => LacCer pool + N-acetylneuraminate | lysosome | 3.2.1.18 | NEU2 or NEU3 or NEU4 or NEU1 | -
MAR00914 | H2O + psychosine => galactose + sphingosine | lysosome | 3.2.1.46 | GALC | 8281145
MAR00919 | ceramide pool + UDP-galactose => D-galactosyl-N-acylsphingosine + H+ + UDP | cytosol | 2.4.1.45 | UGT8 | 9125199, 423891, 423891, 423891, 9125199, 9125199
MAR00924 | D-galactosyl-N-acylsphingosine + UDP-galactose => digalactosylceramide + H+ + UDP | cytosol | 2.4.1.- | GLT8D1 or B4GALT7 or PIGV or PIGB or POMGNT1 or B4GALT1 or UGGT2 or GALNTL5 or GALNT7 or B4GALT2 or A4GNT or B4GALT6 or PIGZ or GLT8D2 or B4GALT4 or GCNT7 or STT3A or UGGT1 or B4GALNT3 or PIGM or OGT or GBGT1 or B3GNT7 or B4GALT5 or B4GALT3 or B3GALT2 or B3GALNT2 or POGLUT1 or STT3B or B4GALNT2 or MGAT5B or B3GNT2 or B3GALT1 or FUT9 or POFUT3 or QTGAL or B3GNT4 or B3GNT5 or B3GNT8 or B3GNT3 or FUT7 or B4GALNT4 or B3GALT5 or B3GLCT or ALG1L1P or FUT4 or POFUT4 or B3GNT6 or GLT6D1 or MGAT4D or B3GNT9 or ALG1L2 | 7930586, 7930586, 7930586
MAR00920 | ceramide pool + UDP-galactose => D-galactosyl-N-acylsphingosine + H+ + UDP | Golgi apparatus | 2.4.1.45 | UGT8 | 9125199, 423891, 423891, 423891, 9125199, 9125199
MAR00925 | D-galactosyl-N-acylsphingosine + UDP-galactose => digalactosylceramide + H+ + UDP | Golgi apparatus | 2.4.1.- | GLT8D1 or B4GALT7 or PIGV or PIGB or POMGNT1 or B4GALT1 or UGGT2 or GALNTL5 or GALNT7 or B4GALT2 or A4GNT or B4GALT6 or PIGZ or GLT8D2 or B4GALT4 or GCNT7 or STT3A or UGGT1 or B4GALNT3 or PIGM or OGT or GBGT1 or B3GNT7 or B4GALT5 or B4GALT3 or B3GALT2 or B3GALNT2 or POGLUT1 or STT3B or B4GALNT2 or MGAT5B or B3GNT2 or B3GALT1 or FUT9 or POFUT3 or QTGAL or B3GNT4 or B3GNT5 or B3GNT8 or B3GNT3 or FUT7 or B4GALNT4 or B3GALT5 or B3GLCT or ALG1L1P or FUT4 or POFUT4 or B3GNT6 or GLT6D1 or MGAT4D or B3GNT9 or ALG1L2 | 7930586, 7930586, 7930586 Closed in the default model.
MAR00921 | ceramide pool + UDP-galactose => D-galactosyl-N-acylsphingosine + H+ + UDP | endoplasmic reticulum | 2.4.1.45 | UGT8 | 9125199, 423891, 423891, 423891, 9125199, 9125199
MAR00926 | glucosylceramide pool + UDP-galactose => H+ + LacCer pool + UDP | cytosol | 2.4.1.- | GLT8D1 or B4GALT7 or PIGV or PIGB or POMGNT1 or B4GALT1 or UGGT2 or GALNTL5 or GALNT7 or B4GALT2 or A4GNT or B4GALT6 or PIGZ or GLT8D2 or B4GALT4 or GCNT7 or STT3A or UGGT1 or B4GALNT3 or PIGM or OGT or GBGT1 or B3GNT7 or B4GALT5 or B4GALT3 or B3GALT2 or B3GALNT2 or POGLUT1 or STT3B or B4GALNT2 or MGAT5B or B3GNT2 or B3GALT1 or FUT9 or POFUT3 or QTGAL or B3GNT4 or B3GNT5 or B3GNT8 or B3GNT3 or FUT7 or B4GALNT4 or B3GALT5 or B3GLCT or ALG1L1P or FUT4 or POFUT4 or B3GNT6 or GLT6D1 or MGAT4D or B3GNT9 or ALG1L2 | 11172001, 11172001, 11172001 Closed in the default model.
MAR03248: N-Acylsphingosine Galactosyltransferase | UDP-galactose + ceramide pool => H+ + UDP + D-galactosyl-N-acylsphingosine | extracellular | 2.4.1.47 | - | 423891, 9125199 Closed in the default model.
MAR03249: N-Acylsphingosine Galactosyltransferase | UDP-galactose + ceramide pool => H+ + UDP + D-galactosyl-N-acylsphingosine | nucleus | 2.4.1.47 | - | 423891, 9125199 Closed in the default model.
MAR00790 | H2O + sulfatide => D-galactosyl-N-acylsphingosine + H+ + sulfate | lysosome | 3.1.6.8 | ARSD or ARSA or ARSL | - Closed in the default model.
MAR00792 | D-galactosyl-N-acylsphingosine + PAPS => H+ + PAP + sulfatide | lysosome | 2.8.2.11 | GAL3ST1 | - Closed in the default model.
MAR00793 | D-galactosyl-N-acylsphingosine + H2O => ceramide pool + glucose | lysosome | 3.2.1.46 | GALC | -

Genes: GBA1, SAPCD1, ARSD, ARSA, ARSL, GAL3ST1, GALC, STS, SMPD3, SMPD2, SMPD4, SMPD1, ENPP7, HEXB, HEXD, HEXA, NEU2, NEU3, NEU4, NEU1, LCT, GLB1L, GLB1, TMPPE, GM2A, UGT8, GLT8D1, B4GALT7, PIGV, PIGB, POMGNT1, B4GALT1, UGGT2, GALNTL5, GALNT7, B4GALT2, A4GNT, B4GALT6, PIGZ, GLT8D2, B4GALT4, GCNT7, STT3A, UGGT1, B4GALNT3, PIGM, OGT, GBGT1, B3GNT7, B4GALT5, B4GALT3, B3GALT2, B3GALNT2, POGLUT1, STT3B, B4GALNT2, MGAT5B, B3GNT2, B3GALT1, FUT9, POFUT3, QTGAL, B3GNT4, B3GNT5, B3GNT8, B3GNT3, FUT7, B4GALNT4, B3GALT5, B3GLCT, ALG1L1P, FUT4, POFUT4, B3GNT6, GLT6D1, MGAT4D, B3GNT9, ALG1L2